AGORA2 Bacteroides vulgatus ERR1203951: Biotin metabolism
Organism: Bacteroides vulgatus ERR1203951
5 reactions and 9 genes.

- L-alanine + proton + Pimeloyl-CoA ⇌ 8-Amino-7-oxononanoate + Carbon dioxide + Coenzyme A in the cytosol. 8-amino-7-oxononanoate synthase (EC 2.3.1.47), encoded by ERR1203951.contigs.RAST.CDS.2083 or ERR1203951.contigs.RAST.CDS.1745. MetaNetX MNXR733.
- 8-Amino-7-oxononanoate + S-Adenosyl-L-methionine ⇌ S-Adenosyl-4-methylthio-2-oxobutanoate + 7,8-Diaminononanoate in the cytosol. adenosylmethionine-8-amino-7-oxononanoate transaminase (EC 2.6.1.62), encoded by ERR1203951.contigs.RAST.CDS.1746. MetaNetX MNXR700.
- ATP + Carbon dioxide + 7,8-Diaminononanoate → ADP + Dethiobiotin + 3 proton + hydrogenphosphate in the cytosol. dethiobiotin synthase (EC 6.3.3.3), encoded by ERR1203951.contigs.RAST.CDS.1742. MetaNetX MNXR1455.
- S-Adenosyl-L-methionine + Dethiobiotin + Sulfur → Biotin + 5-Deoxyadenosine + proton + L-methionine in the cytosol. Biotin synthase (EC 2.8.1.6), encoded by ERR1203951.contigs.RAST.CDS.1747. MetaNetX MNXR81823.
- Holocarboxylase (biotin covalent bound to Lys residue of apoC) + ATP + Bicarbonate → ADP + Carboxybiotin-carboxyl-carrier protein + proton + hydrogenphosphate in the cytosol. biotin-carboxyl-carrier-protein:carbon-dioxide ligase (ADP-forming), encoded by (ERR1203951.contigs.RAST.CDS.2336 or ERR1203951.contigs.RAST.CDS.2458) and unknown gene and (ERR1203951.contigs.RAST.CDS.2335 or ERR1203951.contigs.RAST.CDS.2459) and unknown gene.